Riboflavin metabolism in Peptoniphilus harei (metagenomic species pangenome msp_1168)
Subsystem of Gut microbiome atlas model msp_1168, a genome-scale metabolic model of Peptoniphilus harei (metagenomic species pangenome msp_1168). It holds 8 reactions.
The model file names no subsystems; reactions are grouped by the subsystem or pathway that their identifiers have in BiGG, VMH, KEGG or MetaCyc, so a group may be only a fragment of its pathway.

reaction | equation | compartment | EC | gene rule | PMID
2,5-Diamino-6-hydroxy-4-(5-phosphoribosylamino)-pyrimidine | H2O + H+ + 2,5-Diamino-6-(5'-phosphoribosylamino)-4-pyrimidineone -> NH3 + 5-Amino-6--5-phosphoribosylaminouracil | cytosol | 3.5.4.26 | - | -
5-amino-6-(5-phosphoribitylamino)uracil:NADP+ 1'-oxidoreductase | NADPH + H+ + 5-Amino-6--5-phosphoribosylaminouracil -> NADP + 5-Amino-6--5-phosphoribitylaminouracil | cytosol | 1.1.1.193 | - | -
pyrimidine phosphatase | H2O + 5-Amino-6--5-phosphoribitylaminouracil -> Phosphate + H+ + 4--1-D-Ribitylamino-5-aminouracil | cytosol | 3.1.3.- | - | -
6,7-Dimethyl-8-(1-D-ribityl)lumazine:6,7-dimethyl-8-(1-D-ribityl) | 4--1-D-Ribitylamino-5-aminouracil + 3-4-dihydroxy-2-butanone4-phosphate <-> 2 H2O + Phosphate + H+ + 6-7-Dimethyl-8--1-D-ribityllumazine | cytosol | 2.5.1.9 | - | -
6,7-Dimethyl-8-(1-D-ribityl)lumazine:6,7-dimethyl-8-(1-D-ribityl) | 2 6-7-Dimethyl-8--1-D-ribityllumazine -> Riboflavin + 4--1-D-Ribitylamino-5-aminouracil | cytosol | 2.5.1.9 | - | -
ATP:riboflavin 5'-phosphotransferase | ATP + Riboflavin -> ADP + FMN | cytosol | 2.7.1.26 | - | -
ATP:FMN adenylyltransferase | ATP + FMN -> PPi + FAD | cytosol | 2.7.7.2 | - | -
Riboflavin-5-phosphate phosphohydrolase (acid optimum) | H2O + FMN -> Phosphate + H+ + Riboflavin | cytosol | 3.1.3.2 | - | -